EMBL GEMs Streptococcus pyogenes M1 GAS SF370: Transport
Organism: Streptococcus pyogenes M1 GAS SF370
75 reactions and 59 genes.
The model file names no subsystems; reactions are grouped by the subsystem or pathway that their identifiers have in BiGG, VMH, KEGG or MetaCyc, so a group may be only a fragment of its pathway.

- L Arabinitol [extracellular space] <=> L Arabinitol [cytosol]. L arabinitol transport via passive diffusion, no gene assigned.
- Adenosine [extracellular space] + H+ [extracellular space] => Adenosine [cytosol] + H+ [cytosol]. Adenosine transport in via proton symport, encoded by NP_269861.1.
- Putrescine [cytosol] + Agmatine [periplasm] <=> Agmatine [cytosol] + Putrescine [periplasm]. Agmatine/putrescine antiporter (periplasm), no gene assigned.
- ATP [cytosol] + H2O [cytosol] + L-Arabinose [extracellular space] => ADP [cytosol] + L-Arabinose [cytosol] + H+ [cytosol] + Phosphate [cytosol]. L-arabinose transport via ABC system (EC 3.6.3.17), encoded by NP_269652.2.
- Beta-Alanine [extracellular space] + H+ [extracellular space] => Beta-Alanine [cytosol] + H+ [cytosol]. Beta Alanine transport in via proton symport, no gene assigned.
- ATP [cytosol] + Cadmium [cytosol] + H2O [cytosol] => ADP [cytosol] + H+ [cytosol] + Phosphate [cytosol] + Cadmium [extracellular space]. Cadmium transport out via ABC system (EC 3.6.3.46), encoded by NP_269519.1.
- Cadmium [cytosol] + H+ [extracellular space] + Potassium [extracellular space] => H+ [cytosol] + Potassium [cytosol] + Cadmium [extracellular space]. Cadminum transport out via antiport, encoded by NP_269053.1.
- ATP [cytosol] + H2O [cytosol] + Cellulose (n=6 repeating units) [extracellular space] => ADP [cytosol] + H+ [cytosol] + Phosphate [cytosol] + Cellulose (n=6 repeating units) [cytosol]. Oligo-cellulose (6) transport via ABC system, no gene assigned.
- ATP [cytosol] + H2O [cytosol] + Choline [extracellular space] => ADP [cytosol] + Choline [cytosol] + H+ [cytosol] + Phosphate [cytosol]. Choline transport via ABC system, encoded by NP_269284.1 and NP_269285.1.
- CoA [extracellular space] <=> CoA [cytosol]. COAt, no gene assigned.
- ATP [cytosol] + H2O [cytosol] + L-Carnitine [extracellular space] => ADP [cytosol] + L-Carnitine [cytosol] + H+ [cytosol] + Phosphate [cytosol]. L-carnitine transport via ABC system, encoded by NP_269284.1 and NP_269285.1.
- Cytidine [extracellular space] + H+ [extracellular space] => Cytidine [cytosol] + H+ [cytosol]. Cytidine transport in via proton symport, encoded by NP_269861.1.
- D-Alanine [extracellular space] + H+ [extracellular space] <=> D-Alanine [cytosol] + H+ [cytosol]. D-alanine transport via proton symport, encoded by NP_269699.1.
- Dodecanoate (n-C12:0) [periplasm] + H+ [periplasm] => Dodecanoate (n-C12:0) [cytosol] + H+ [cytosol]. Dodecanoate transport via proton symport, no gene assigned.
- H+ [extracellular space] + Dextrin [extracellular space] => H+ [cytosol] + Dextrin [cytosol]. Dextrin transport in via proton symport, no gene assigned.
- ATP [cytosol] + H2O [cytosol] + Cys-Gly [extracellular space] => ADP [cytosol] + Cys-Gly [cytosol] + H+ [cytosol] + Phosphate [cytosol]. Dipeptide transport via ABC system  cgly, no gene assigned.
- H+ [extracellular space] + D-Serine [extracellular space] <=> H+ [cytosol] + D-Serine [cytosol]. D-serine transport via proton symport, encoded by NP_269699.1.
- ATP [cytosol] + H2O [cytosol] + Fe2+ [extracellular space] => ADP [cytosol] + Fe2+ [cytosol] + H+ [cytosol] + Phosphate [cytosol]. Iron (II) transport via ABC system, encoded by NP_269447.3.
- Formate [extracellular space] + H+ [extracellular space] => Formate [cytosol] + H+ [cytosol]. Formate transport in via proton symport, encoded by NP_269514.1.
- Phosphoenolpyruvate [cytosol] + D-Fructose [extracellular space] => D-Fructose 1-phosphate [cytosol] + Pyruvate [cytosol]. D-fructose transport via PEP:Pyr PTS, encoded by NP_269062.1 or (NP_269062.1 and NP_269478.1 and NP_269479.1).
- Phosphoenolpyruvate [cytosol] + D-Glucosamine [extracellular space] => D-Glucosamine 6-phosphate [cytosol] + Pyruvate [cytosol]. D-glucosamine transport via PEP:Pyr PTS, encoded by NP_269478.1 and NP_269479.1 and NP_269950.1.
- D-Gluconate [extracellular space] + H+ [extracellular space] <=> D-Gluconate [cytosol] + H+ [cytosol]. D-gluconate transport via proton symport, reversible, no gene assigned.
- Phosphoenolpyruvate [cytosol] + D-Glucose [extracellular space] => D-Glucose 6-phosphate [cytosol] + Pyruvate [cytosol]. D-glucose transport via PEP:Pyr PTS, encoded by NP_269478.1 and NP_269479.1 and NP_269950.1.
- D-Glucuronate [extracellular space] + H+ [extracellular space] <=> D-Glucuronate [cytosol] + H+ [cytosol]. D-glucuronate transport via proton symport, reversible, no gene assigned.
- ATP [cytosol] + H2O [cytosol] + L-Glutamate [extracellular space] => ADP [cytosol] + L-Glutamate [cytosol] + H+ [cytosol] + Phosphate [cytosol]. L-glutamate transport via ABC system (EC 3.6.3.21), encoded by NP_268629.2 and NP_269582.1.
- ATP [cytosol] + H2O [cytosol] + Glycine betaine [extracellular space] => ADP [cytosol] + Glycine betaine [cytosol] + H+ [cytosol] + Phosphate [cytosol]. Glycine betaine transport via ABC system, encoded by (NP_268562.1 and NP_268563.1) or (NP_269284.1 and NP_269285.1).
- Glycine betaine [extracellular space] + H+ [extracellular space] <=> Glycine betaine [cytosol] + H+ [cytosol]. Glycine betaine transport via proton symport, reversible, no gene assigned.
- ATP [cytosol] + H2O [cytosol] + Glycerol 3-phosphate [extracellular space] => ADP [cytosol] + Glycerol 3-phosphate [cytosol] + H+ [cytosol] + Phosphate [cytosol]. Sn-Glycerol 3-phosphate transport via ABC system (EC 3.6.3.20), encoded by NP_269421.1 and NP_269422.1 and NP_269423.1 and NP_269942.1.
- Phosphate [cytosol] + Glycerol 3-phosphate [extracellular space] => Glycerol 3-phosphate [cytosol] + Phosphate [extracellular space]. Glycerol-3-phosphate : phosphate antiporter, encoded by NP_268740.1.
- Glycerol [extracellular space] => Glycerol [cytosol]. Glycerol transport via uniport (facilitated diffusion), encoded by NP_269717.1.
- H+ [periplasm] + Hexadecanoate (n-C16:0) [periplasm] => H+ [cytosol] + Hexadecanoate (n-C16:0) [cytosol]. Hexadecanoate transport via proton symport, encoded by NP_268454.1.
- H+ [extracellular space] + L-Histidine [extracellular space] <=> H+ [cytosol] + L-Histidine [cytosol]. L histidine reversible transport via proton symport, no gene assigned.
- H+ [extracellular space] + 4-Hydroxyphenylacetate [extracellular space] <=> H+ [cytosol] + 4-Hydroxyphenylacetate [cytosol]. Ydroxyphenylacetate transport in via proton symporter, no gene assigned.
- Indole 3 acetaldehyde [cytosol] <=> Indole 3 acetaldehyde [extracellular space]. Indoleacetaldehyde transport  extracellular, no gene assigned.
- H+ [extracellular space] + L-Isoleucine [extracellular space] <=> H+ [cytosol] + L-Isoleucine [cytosol]. L isoleucine reversible transport via proton symport, encoded by NP_268660.1.
- Phosphoenolpyruvate [cytosol] + Lactose [extracellular space] => Pyruvate [cytosol] + Lactose-6-phosphate [cytosol]. Lactose transport via PEP:Pyr PTS, encoded by NP_269900.1 and NP_269901.1.
- H+ [extracellular space] + L-Leucine [extracellular space] <=> H+ [cytosol] + L-Leucine [cytosol]. L leucine reversible transport via proton symport, encoded by NP_268660.1.
- L-Malate [extracellular space] + Sodium [extracellular space] => L-Malate [cytosol] + Sodium [cytosol]. Namalate symporter, encoded by NP_269265.1.
- ATP [cytosol] + H2O [cytosol] + Maltose [extracellular space] => ADP [cytosol] + H+ [cytosol] + Maltose [cytosol] + Phosphate [cytosol]. Maltose transport via ABC system (EC 3.6.3.19), encoded by (NP_269426.1 and NP_269427.1 and NP_269430.1) or (NP_269421.1 and NP_269422.1 and NP_269423.1 and NP_269942.1).
- ATP [cytosol] + H2O [cytosol] + Maltoheptaose [extracellular space] => ADP [cytosol] + H+ [cytosol] + Maltoheptaose [cytosol] + Phosphate [cytosol]. MALTHPabc, no gene assigned.
- ATP [cytosol] + H2O [cytosol] + Magnesium [extracellular space] => ADP [cytosol] + H+ [cytosol] + Magnesium [cytosol] + Phosphate [cytosol]. Magnesium transport via ABC system (EC 3.6.3.2), encoded by NP_269828.1.
- ATP [cytosol] + H2O [cytosol] + Mn2+ [extracellular space] => ADP [cytosol] + H+ [cytosol] + Mn2+ [cytosol] + Phosphate [cytosol]. Manganese transport via ABC system (EC 3.6.3.35), encoded by NP_268946.2 or (NP_268747.1 and NP_268748.1 and NP_268749.1).
- Nitrite [cytosol] + Nitrate [extracellular space] => Nitrate [cytosol] + Nitrite [extracellular space]. Nitrate transport in via nitrite antiport, no gene assigned.
- H+ [periplasm] + Undecaprenyl diphosphate galactose-rhamnose-mannose-abequose-acetyl [cytosol] => H+ [cytosol] + Undecaprenyl diphosphate galactose-rhamnose-mannose-abequose-acetyl [periplasm]. O-antigen unit (O5) translocase, no gene assigned.
- Undecaprenyl diphosphate galactose-rhamnose-mannose-abequose-acetyl [periplasm] => Undecaprenyl diphosphate galactose-rhamnose-mannose-abequose-acetyl [extracellular space]. O-antigen unit (O5) translocase, no gene assigned.
- H+ [periplasm] + Octadecanoate (n-C18:0) [periplasm] => H+ [cytosol] + Octadecanoate (n-C18:0) [cytosol]. Octadecanoate transport via proton symport, no gene assigned.
- H+ [periplasm] + Octadecenoate (n-C18:1) [periplasm] => H+ [cytosol] + Octadecenoate (n-C18:1) [cytosol]. Octadecenoate transport via proton symport, no gene assigned.
- Phthiocerol dimycocerosate A (Mtb) [cytosol] => Phthiocerol dimycocerosate A (Mtb) [extracellular space]. Pdima translocase, no gene assigned.
- ATP [cytosol] + H2O [cytosol] + Phosphate [extracellular space] => ADP [cytosol] + H+ [cytosol] + 2 Phosphate [cytosol]. Phosphate transport via ABC system (EC 3.6.3.27), encoded by NP_269375.1 or (NP_269375.1 and NP_269376.1 and NP_269377.1 and NP_269378.1 and NP_269379.1).
- 3 Sodium [extracellular space] + Phosphate [extracellular space] => 3 Sodium [cytosol] + Phosphate [cytosol]. Phosphate transport in/out via three Na+ symporter, encoded by NP_269727.1.
- ATP [cytosol] + H2O [cytosol] + L-Proline [extracellular space] => ADP [cytosol] + H+ [cytosol] + Phosphate [cytosol] + L-Proline [cytosol]. L-proline transport via ABC system, encoded by (NP_268562.1 and NP_268563.1) or (NP_269284.1 and NP_269285.1).
- H+ [extracellular space] + Raffinose [extracellular space] => H+ [cytosol] + Raffinose [cytosol]. Raffinose transport in via proton symport, no gene assigned.
- H+ [extracellular space] + Riboflavin [extracellular space] => H+ [cytosol] + Riboflavin [cytosol]. Riboflavin transport in via proton symport, encoded by NP_268695.1.
- H+ [extracellular space] + L-Serine [extracellular space] <=> H+ [cytosol] + L-Serine [cytosol]. L serine reversible transport via proton symport, encoded by NP_269699.1.
- ATP [cytosol] + H2O [cytosol] + Spermidine [extracellular space] => ADP [cytosol] + H+ [cytosol] + Phosphate [cytosol] + Spermidine [cytosol]. Spermidine transport via ABC system (EC 3.6.3.31), encoded by NP_269259.1 and NP_269260.1 and NP_269261.2 and NP_269262.1.
- Sulfur [extracellular space] <=> Sulfur [cytosol]. Sulfur diffusion, spontaneous (no gene).
- Phosphoenolpyruvate [cytosol] + Sucrose [extracellular space] => Pyruvate [cytosol] + Sucrose 6-phosphate [cytosol]. Sucrose transport via PEP:Pyr PTS, encoded by NP_269478.1 and NP_269479.1 and NP_269819.2.
- Succinate [cytosol] + L-tartrate [extracellular space] <=> L-tartrate [cytosol] + Succinate [extracellular space]. Tartrate/succinate antiporter, no gene assigned.
- H+ [extracellular space] + Thymidine [extracellular space] => H+ [cytosol] + Thymidine [cytosol]. Thymidine transport in via proton symport, encoded by NP_269861.1.
- Phosphoenolpyruvate [cytosol] + Trehalose [extracellular space] => Pyruvate [cytosol] + Alpha,alpha'-Trehalose 6-phosphate [cytosol]. Trehalose transport via PEP:Pyr PTS (EC 2.7.1.69), no gene assigned.
- H+ [extracellular space] + L-Tryptophan [extracellular space] <=> H+ [cytosol] + L-Tryptophan [cytosol]. L tryptophan reversible transport via proton symport, no gene assigned.
- ATP [cytosol] + H2O [cytosol] + Thiosulfate [extracellular space] => ADP [cytosol] + H+ [cytosol] + Phosphate [cytosol] + Thiosulfate [cytosol]. Thiosulfate transport via ABC system (EC 3.6.3.25), no gene assigned.
- H+ [periplasm] + Tetradecanoate (n-C14:0) [periplasm] => H+ [cytosol] + Tetradecanoate (n-C14:0) [cytosol]. Tetradecanoate transport via proton symport, no gene assigned.
- H+ [extracellular space] + Uracil [extracellular space] => H+ [cytosol] + Uracil [cytosol]. Uracil transport in via proton symport, encoded by NP_269041.1.
- H+ [extracellular space] + Urate [extracellular space] <=> H+ [cytosol] + Urate [cytosol]. Urate permease, encoded by NP_269288.1.
- H+ [extracellular space] + L-Valine [extracellular space] <=> H+ [cytosol] + L-Valine [cytosol]. L valine reversible transport via proton symport, encoded by NP_268660.1.
- H+ [extracellular space] + Xanthine [extracellular space] => H+ [cytosol] + Xanthine [cytosol]. Xanthine transport in via proton symport, encoded by NP_269288.1.
- ATP [cytosol] + Calcium [cytosol] + H2O [cytosol] => ADP [cytosol] + H+ [cytosol] + Phosphate [cytosol] + Calcium [extracellular space]. Calcium efflux  via ABC system (EC 3.6.3, 3.6.3.8), encoded by NP_268873.1.
- Calcium [extracellular space] + Citrate [extracellular space] + H+ [extracellular space] => Calcium [cytosol] + Citrate [cytosol] + H+ [cytosol]. Citrate transport in via Ca complex, encoded by NP_269326.1.
- ATP [cytosol] + H2O [cytosol] + Co2+ [extracellular space] => ADP [cytosol] + Co2+ [cytosol] + H+ [cytosol] + Phosphate [cytosol]. Cobalt transport via ABC system, encoded by NP_270100.1 and NP_270101.1 and NP_270102.1.
- Co2+ [cytosol] <=> Co2+ [extracellular space]. Cobalt (Co+2) transport via diffusion (extracellular to cytoplasm), no gene assigned.
- ATP [cytosol] + H2O [cytosol] + Cu2+ [extracellular space] => ADP [cytosol] + Cu2+ [cytosol] + H+ [cytosol] + Phosphate [cytosol]. Copper transport via ABC system (EC 3.6.3.4), no gene assigned.
- ATP [cytosol] + Cu2+ [cytosol] + H2O [cytosol] => ADP [cytosol] + H+ [cytosol] + Phosphate [cytosol] + Cu2+ [extracellular space]. Copper export via ATPase (EC 3.6.3.4), encoded by NP_269741.1.
- Zinc [cytosol] + H+ [extracellular space] + Potassium [extracellular space] => H+ [cytosol] + Potassium [cytosol] + Zinc [extracellular space]. Zinc transport out via antiport, encoded by NP_269053.1.
- ATP [cytosol] + H2O [cytosol] + Zinc [extracellular space] => ADP [cytosol] + H+ [cytosol] + Phosphate [cytosol] + Zinc [cytosol]. Zinc transport via ABC system (EC 3.6.3.5), encoded by NP_268946.2 or (NP_268490.1 and NP_268491.1 and NP_269968.1) or (NP_268747.1 and NP_268748.1 and NP_268749.1).

Genes: NP_269861.1, NP_269652.2, NP_268873.1, NP_269519.1, NP_269053.1, NP_269284.1, NP_269285.1, NP_269326.1, NP_270100.1, NP_270101.1, NP_270102.1, NP_269741.1, NP_269699.1, NP_269447.3, NP_269514.1, NP_269062.1, NP_269478.1, NP_269479.1, NP_269950.1, NP_268629.2, NP_269582.1, NP_268562.1, NP_268563.1, NP_269421.1, NP_269422.1, NP_269423.1, NP_269942.1, NP_268740.1, NP_269717.1, NP_268454.1, NP_268660.1, NP_269900.1, NP_269901.1, NP_269265.1, NP_269426.1, NP_269427.1, NP_269430.1, NP_269828.1, NP_268946.2, NP_268747.1, NP_268748.1, NP_268749.1, NP_269375.1, NP_269376.1, NP_269377.1, NP_269378.1, NP_269379.1, NP_269727.1, NP_268695.1, NP_269259.1, NP_269260.1, NP_269261.2, NP_269262.1, NP_269819.2, NP_269041.1, NP_269288.1, NP_268490.1, NP_268491.1, NP_269968.1